AGORA2 Escherichia coli KTE219: Methionine and cysteine metabolism
Organism: Escherichia coli KTE219
29 reactions and 38 genes.

reaction | equation | compartment | EC | gene rule | PMID
5MTHCYST: Methyltransferase | 5 Methyltetrahydropteroyltri L glutamate + S-Adenosyl-L-homocysteine + H+ ⇌ S-Adenosyl-L-methionine + Tetrahydropteroyltri L glutamate | cytosol | 2.1.1.- | WP_001540223.1 or A17C_RS05140 | -
AMTH3A3CPT: S-adenosyl-L-methionine:S-adenosyl-L-methionine 3-amino-3-carboxypropyltransferase | 3 S-Adenosyl-L-methionine ⇌ 3 5-Methylthioadenosine + 4 H+ + Nicotianamine | cytosol | - | A17C_RS12610 | -
AHC: Adenosylhomocysteinase | S-Adenosyl-L-homocysteine + H2O ⇌ Adenosine + L-homocysteine | cytosol | 3.3.1.1 | WP_001540240.1 or A17C_RS05070 | -
CYSTS: Cystathionine Beta-Synthase | L-homocysteine + L-serine → L-cystathionine + H2O | cytosol | 4.2.1.22 | 1181765.3.2427_5.peg or 1181765.3.2433_5.peg | -
CYSTL: cystathionine b-lyase | L-cystathionine + H2O → L-homocysteine + Ammonium + Pyruvate | cytosol | 4.4.1.8 | 1181765.3.3092_18.peg | -
METS: Methionine Synthase | 5-Methyltetrahydrofolate + L-homocysteine → H+ + L-methionine + 5,6,7,8-Tetrahydrofolate | cytosol | 2.1.1.13 | 1181765.3.4254.peg | -
METAT: Methionine Adenosyltransferase | ATP + H2O + L-methionine → S-Adenosyl-L-methionine + phosphate + Diphosphate | cytosol | 2.5.1.6 | A17C_RS03060 or A17C_RS10150 | -
METGL: methionine g lyase | H2O + L-methionine → 2-Oxobutanoate + Methanethiol + Ammonium | cytosol | 4.4.1.11 | A17C_RS15215 | -
SHSL4r: O-succinylhomoserine lyase (elimination), reversible | H2O + O-Succinyl-L-homoserine ⇌ 2-Oxobutanoate + H+ + Ammonium + Succinate | cytosol | 4.2.99.9 | A17C_RS04290 or WP_000197204.1 | -
SHSL1r: O-succinylhomoserine lyase reversible | L-cysteine + O-Succinyl-L-homoserine ⇌ L-cystathionine + H+ + Succinate | cytosol | 4.2.99.9 | WP_000197204.1 or A17C_RS04290 | -
METML: L-methionine methanethiol-lyase | L-methionine ⇌ 2-Aminobut-2-enoate + Methanethiol | cytosol | - | A17C_RS15215 | -
METSOXR1r: L-methionine-S-oxide reductase, reversible | L-Methionine Sulfoxide + Reduced thioredoxin ⇌ H2O + L-methionine + Oxidized thioredoxin | cytosol | 1.8.4.13, 1.8.4.14 | A17C_RS02430 | -
CYSS3r: cysteine synthase (Thiosulfate) | O-Acetyl-L-serine + Reduced thioredoxin + thiosulfate(2-) ⇌ Acetate + L-cysteine + H+ + Sulfite + Oxidized thioredoxin | cytosol | 2.5.1.47 | A17C_RS12610 | -
CYSDS: Cysteine Desulfhydrase | L-cysteine + H2O → Hydrogen sulfide + Ammonium + Pyruvate | cytosol | 4.4.1.1 | A17C_RS09520 or WP_001314161.1 | -
CYSS: cysteine synthase | O-Acetyl-L-serine + Hydrogen sulfide → Acetate + L-cysteine + H+ | cytosol | 2.5.1.47 | 1181765.3.2427_5.peg or 1181765.3.2433_5.peg | -
CYSTA: Cysteine Transaminase | 2-Oxoglutarate + L-cysteine ⇌ L-glutamate + 3-mercaptopyruvate | cytosol | 2.6.1.1, 2.6.1.3 | WP_000612054.1 | -
UNK3: 2-keto-4-methylthiobutyrate transamination | 2-keto-4-methylthiobutyrate + L-glutamate → 2-Oxoglutarate + L-methionine | cytosol | 2.6.1.5, 2.6.1.57 | A17C_RS21505 | -
HMR_6515: 3-Mercaptopyruvate:Cyanide Sulfurtransferase | 3-mercaptopyruvate + Sulfite → Pyruvate + thiosulfate(2-) | cytosol | 2.8.1.2 | A17C_RS20755 or WP_000951218.1 | -
SLBSL: 3-sulfolactate bisulfite-lyase | 3-Sulfolactate ⇌ H+ + Pyruvate + Sulfite | cytosol | - | A17C_RS16490 or WP_001237802.1 | -
MCLOR: 3-Mercaptolactate:NAD+ Oxidoreductase | 3-Mercaptolactate + NAD+ ⇌ H+ + 3-mercaptopyruvate + NADH | cytosol | 1.1.1.27 | A17C_RS06240 | -
MCPST: 3-Mercaptopyruvate Sulfurtransferase | hydrogen cyanide + 3-mercaptopyruvate → H+ + Pyruvate + thiocyanate | cytosol | 2.8.1.2 | A17C_RS20755 or WP_000951218.1 | -
METB1: O-Acetyl-L-homoserine succinate-lyase (adding cysteine) | O-Acetyl-L-homoserine + L-cysteine → Acetate + L-cystathionine + H+ | cytosol | 2.5.1.48 | 1181765.3.4176.peg | -
MTHPTGHM: 5 methyltetrahydropteroyltriglutamate homocysteine S methyltransferase | 5 Methyltetrahydropteroyltri L glutamate + L-homocysteine → L-methionine + Tetrahydropteroyltri L glutamate | cytosol | 2.1.1.14 | 1181765.3.3999_18.peg | -
AHCYSNS_r: S-adenosylhomocysteine nucleosidase reversible | S-Adenosyl-L-homocysteine + H2O ⇌ Adenine + S-Ribosyl-L-homocysteine | cytosol | 3.2.2.9 | A17C_RS00660 and A17C_RS00660 | -
RHCCE: S-ribosylhomocysteine cleavage enzyme | S-Ribosyl-L-homocysteine → 4,5-dihydroxy-2,3-pentanedione + L-homocysteine | cytosol | 4.4.1.21 | WP_001130208.1 or A17C_RS11465 | -
HSST: homoserine O-succinyltransferase | L-homoserine + Succinyl-CoA → CoA + O-Succinyl-L-homoserine | cytosol | 2.3.1.46 | 1181765.3.4249.peg | -
RE3009C | Phosphoadenosine phosphosulfate + Reduced thioredoxin → 2 H+ + adenosine 3,5-bismonophosphate(4-) + Sulfite + Oxidized thioredoxin | cytosol | - | (unknown gene and A17C_RS11110) or WP_000526500.1 | -
SERATi: Serine acetyltransferase (EC 2.3.1.30) | Acetyl-CoA + L-serine → O-Acetyl-L-serine + CoA | cytosol | 2.3.1.30 | 1181765.3.311_4.peg or 1181765.3.3783_1.peg | -
r0060: L-Serine Ammonia-Lyase Ec:4.3.1.17 | L-serine → Ammonium + Pyruvate | cytosol | 4.3.1.17 | WP_000624298.1 or ((A17C_RS10900 or A17C_RS08995 or A17C_RS15715) and (A17C_RS15715 or A17C_RS10900 or A17C_RS08995)) | -

Genes: WP_001540223.1, A17C_RS05140, WP_001540240.1, A17C_RS05070, A17C_RS00660, A17C_RS12610, A17C_RS09520, WP_001314161.1, 1181765.3.2427_5.peg, 1181765.3.2433_5.peg, WP_000612054.1, 1181765.3.3092_18.peg, A17C_RS20755, WP_000951218.1, 1181765.3.4249.peg, A17C_RS06240, A17C_RS03060, A17C_RS10150, 1181765.3.4176.peg, A17C_RS15215, 1181765.3.4254.peg, A17C_RS02430, 1181765.3.3999_18.peg, A17C_RS11110, WP_000526500.1, WP_001130208.1, A17C_RS11465, 1181765.3.311_4.peg, 1181765.3.3783_1.peg, WP_000197204.1, A17C_RS04290, A17C_RS16490, WP_001237802.1, A17C_RS21505, WP_000624298.1, A17C_RS10900, A17C_RS08995, A17C_RS15715